2-Oxocarboxylic acid metabolism - Streptococcus sp. NPS 308
KEGG pathway strn01210
Organism: Streptococcus sp. NPS 308 (Prokaryotes > Bacteria > Bacilli > Streptococcus)
Derived from the reference map by orthology, which does not show that the pathway is active here.
Class: Pathway map

Valine/isoleucine biosynthesis, pyruvate => valine / 2-oxobutanoate => isoleucine (module M00019, complete in this genome)
(1) Pyruvate => (S)-2-Acetolactate. (S)-2-Acetolactate + CO2 <=> 2 Pyruvate (R00226, EC 2.2.1.6). Catalysed by acetolactate synthase I/II/III large subunit: ilvB (SNAG_1626); acetolactate synthase I/III small subunit: ilvH (SNAG_1625).
(2) (S)-2-Acetolactate <=> 3-Hydroxy-3-methyl-2-oxobutanoic acid (R05071, EC 1.1.1.86). Catalysed by ketol-acid reductoisomerase: ilvC (SNAG_1624).
(3) 3-Hydroxy-3-methyl-2-oxobutanoic acid => (R)-2,3-Dihydroxy-3-methylbutanoate. (R)-2,3-Dihydroxy-3-methylbutanoate + NADP+ <=> 3-Hydroxy-3-methyl-2-oxobutanoic acid + NADPH + H+ (R04440, EC 1.1.1.86). Catalysed by ketol-acid reductoisomerase: ilvC.
* Alternative to steps 2-3: (S)-2-Acetolactate => (R)-2,3-Dihydroxy-3-methylbutanoate. (R)-2,3-Dihydroxy-3-methylbutanoate + NADP+ <=> (S)-2-Acetolactate + NADPH + H+ (R04439, EC 1.1.1.86). Catalysed by ketol-acid reductoisomerase: ilvC.
(4) (R)-2,3-Dihydroxy-3-methylbutanoate => 3-Methyl-2-oxobutanoic acid. (R)-2,3-Dihydroxy-3-methylbutanoate <=> 3-Methyl-2-oxobutanoic acid + H2O (R04441, EC 4.2.1.9). Catalysed by dihydroxy-acid dehydratase: ilvD (SNAG_0165).
(5) 3-Methyl-2-oxobutanoic acid <=> L-Valine. L-Valine + 2-Oxoglutarate <=> 3-Methyl-2-oxobutanoic acid + L-Glutamate (R01214, EC 2.6.1.42). Catalysed by branched-chain amino acid aminotransferase: ilvE (SNAG_0853).
(6) New starting compound: 2-Oxobutanoate => (S)-2-Aceto-2-hydroxybutanoate. Pyruvate + 2-Oxobutanoate <=> (S)-2-Aceto-2-hydroxybutanoate + CO2 (R08648, EC 2.2.1.6). Catalysed by acetolactate synthase I/II/III large subunit: ilvB; acetolactate synthase I/III small subunit: ilvH.
(7) (S)-2-Aceto-2-hydroxybutanoate <=> (R)-3-Hydroxy-3-methyl-2-oxopentanoate (R05069, EC 1.1.1.86). Catalysed by ketol-acid reductoisomerase: ilvC.
(8) (R)-3-Hydroxy-3-methyl-2-oxopentanoate => (R)-2,3-Dihydroxy-3-methylpentanoate. (R)-2,3-Dihydroxy-3-methylpentanoate + NADP+ <=> (R)-3-Hydroxy-3-methyl-2-oxopentanoate + NADPH + H+ (R05068, EC 1.1.1.86). Catalysed by ketol-acid reductoisomerase: ilvC.
(9) (R)-2,3-Dihydroxy-3-methylpentanoate => (S)-3-Methyl-2-oxopentanoic acid. (R)-2,3-Dihydroxy-3-methylpentanoate <=> (S)-3-Methyl-2-oxopentanoic acid + H2O (R05070, EC 4.2.1.9). Catalysed by dihydroxy-acid dehydratase: ilvD.
(10) (S)-3-Methyl-2-oxopentanoic acid <=> L-Isoleucine. L-Isoleucine + 2-Oxoglutarate <=> (S)-3-Methyl-2-oxopentanoic acid + L-Glutamate (R02199, EC 2.6.1.42). Catalysed by branched-chain amino acid aminotransferase: ilvE.

Leucine biosynthesis, 2-oxoisovalerate => 2-oxoisocaproate (module M00432, complete in this genome)
(1) 3-Methyl-2-oxobutanoic acid + Acetyl-CoA => alpha-Isopropylmalate. alpha-Isopropylmalate + CoA <=> Acetyl-CoA + 3-Methyl-2-oxobutanoic acid + H2O (R01213, EC 2.3.3.13). Catalysed by 2-isopropylmalate synthase: leuA (SNAG_0891).
(2) alpha-Isopropylmalate => (2R,3S)-3-Isopropylmalate. alpha-Isopropylmalate <=> 2-Isopropylmaleate + H2O (R03968, EC 4.2.1.33). Catalysed by 3-isopropylmalate/(R)-2-methylmalate dehydratase large subunit: leuC (SNAG_0894); 3-isopropylmalate/(R)-2-methylmalate dehydratase small subunit: leuD (SNAG_0895). Then: (2R,3S)-3-Isopropylmalate <=> 2-Isopropylmaleate + H2O (R04001, EC 4.2.1.33). Catalysed by 3-isopropylmalate/(R)-2-methylmalate dehydratase large subunit: leuC; 3-isopropylmalate/(R)-2-methylmalate dehydratase small subunit: leuD.
(3) (2R,3S)-3-Isopropylmalate => 4-Methyl-2-oxopentanoate. (2R,3S)-3-Isopropylmalate + NAD+ <=> (2S)-2-Isopropyl-3-oxosuccinate + NADH + H+ (R04426, EC 1.1.1.85). Catalysed by 3-isopropylmalate dehydrogenase: leuB (SNAG_0892). Then: 4-Methyl-2-oxopentanoate + CO2 <=> (2S)-2-Isopropyl-3-oxosuccinate (R01652). Non-enzymatic.

Isoleucine biosynthesis, pyruvate => 2-oxobutanoate (module M00535, partly present)
(1) Pyruvate => (R)-2-Methylmalate. Reaction R07399. No gene is listed for this step.
(2) (R)-2-Methylmalate => 2-Methylmaleate. (R)-2-Methylmalate <=> 2-Methylmaleate + H2O (R03896, EC 4.2.1.35). Catalysed by 3-isopropylmalate/(R)-2-methylmalate dehydratase large subunit: leuC; 3-isopropylmalate/(R)-2-methylmalate dehydratase small subunit: leuD.
(3) 2-Methylmaleate => D-erythro-3-Methylmalate. 2-Methylmaleate + H2O <=> D-erythro-3-Methylmalate (R03898, EC 4.2.1.35). Catalysed by 3-isopropylmalate/(R)-2-methylmalate dehydratase large subunit: leuC; 3-isopropylmalate/(R)-2-methylmalate dehydratase small subunit: leuD.
(4) D-erythro-3-Methylmalate => 2-Oxobutanoate. 2-Oxobutanoate + CO2 + NADH + H+ <=> D-erythro-3-Methylmalate + NAD+ (R00994, EC 1.1.1.85). Catalysed by 3-isopropylmalate dehydrogenase: leuB.

Further reactions
* L-Aspartate => 4-Phospho-L-aspartate. ATP + L-Aspartate <=> ADP + 4-Phospho-L-aspartate (R00480, EC 2.7.2.4). Catalysed by aspartate kinase: yclM (SNAG_1552).
* 4-Phospho-L-aspartate => L-Aspartate 4-semialdehyde. L-Aspartate 4-semialdehyde + Orthophosphate + NADP+ <=> 4-Phospho-L-aspartate + NADPH + H+ (R02291, EC 1.2.1.11). Catalysed by aspartate-semialdehyde dehydrogenase: asd (SNAG_1063).
* 2-Oxoglutarate <=> L-Glutamate. L-Alanine + 2-Oxoglutarate <=> Pyruvate + L-Glutamate (R00258, EC 2.6.1.2). Catalysed by alanine-synthesizing transaminase: alaA (SNAG_0303).
* 2-Oxoglutarate => Succinyl-CoA. 2-Oxoglutarate + CoA + NAD+ <=> Succinyl-CoA + CO2 + NADH + H+ (R08549, EC 1.2.1.105). Catalysed by dihydrolipoyl dehydrogenase: SNAG_0996.
* 2-Oxoadipate => Glutaryl-CoA. 2-Oxoadipate + CoA + NAD+ <=> Glutaryl-CoA + CO2 + NADH + H+ (R01933, EC 1.2.1.-). Catalysed by dihydrolipoyl dehydrogenase: SNAG_0996.
* Pyruvate => Acetyl-CoA. Pyruvate + CoA + NAD+ <=> Acetyl-CoA + CO2 + NADH + H+ (R00209, EC 1.2.1.104). Catalysed by pyruvate dehydrogenase E1 component subunit alpha: acoA (SNAG_0993); pyruvate dehydrogenase E1 component subunit beta: bfmBAB (SNAG_0994); dihydrolipoyl dehydrogenase: SNAG_0996; pyruvate dehydrogenase E2 component (dihydrolipoyllysine-residue acetyltransferase): pdhC (SNAG_0995).
* (S)-2-Acetolactate => (R)-Acetoin. (S)-2-Acetolactate <=> (R)-Acetoin + CO2 (R02948, EC 4.1.1.5). Catalysed by acetolactate decarboxylase: aldC (SNAG_0698).
* 3-Methyl-2-oxobutanoic acid => 2-Methylpropanoyl-CoA. 3-Methyl-2-oxobutanoic acid + CoA + NAD+ <=> 2-Methylpropanoyl-CoA + CO2 + NADH + H+ (R01210, EC 1.2.1.25). Catalysed by dihydrolipoyl dehydrogenase: SNAG_0996.
* 2-Oxobutanoate <=> (S)-2-Aminobutanoate. (S)-2-Aminobutanoate + 2-Oxoglutarate <=> 2-Oxobutanoate + L-Glutamate (R10991, EC 2.6.1.42). Catalysed by branched-chain amino acid aminotransferase: ilvE.
* (S)-3-Methyl-2-oxopentanoic acid => (S)-2-Methylbutanoyl-CoA. (S)-3-Methyl-2-oxopentanoic acid + CoA + NAD+ <=> (S)-2-Methylbutanoyl-CoA + CO2 + NADH + H+ (R03171, EC 1.2.1.25). Catalysed by dihydrolipoyl dehydrogenase: SNAG_0996.
* alpha-Isopropylmalate => (2R,3S)-3-Isopropylmalate. (2R,3S)-3-Isopropylmalate <=> alpha-Isopropylmalate (R10170, EC 4.2.1.33). Catalysed by 3-isopropylmalate/(R)-2-methylmalate dehydratase large subunit: leuC; 3-isopropylmalate/(R)-2-methylmalate dehydratase small subunit: leuD.
* (2R,3S)-3-Isopropylmalate => 4-Methyl-2-oxopentanoate. (2R,3S)-3-Isopropylmalate + NAD+ <=> 4-Methyl-2-oxopentanoate + CO2 + NADH + H+ (R10052, EC 1.1.1.85). Catalysed by 3-isopropylmalate dehydrogenase: leuB.
* 4-Methyl-2-oxopentanoate <=> L-Leucine. L-Leucine + 2-Oxoglutarate <=> 4-Methyl-2-oxopentanoate + L-Glutamate (R01090, EC 2.6.1.42). Catalysed by branched-chain amino acid aminotransferase: ilvE.
* 4-Methyl-2-oxopentanoate => 3-Methylbutanoyl-CoA. 4-Methyl-2-oxopentanoate + CoA + NAD+ <=> 3-Methylbutanoyl-CoA + CO2 + NADH + H+ (R01651, EC 1.2.1.25). Catalysed by dihydrolipoyl dehydrogenase: SNAG_0996.
* 2-(2'-Methylthio)ethylmalic acid <=> 3-(2'-Methylthio)ethylmalic acid (R08620, EC 4.2.1.170). Catalysed by 3-isopropylmalate/(R)-2-methylmalate dehydratase large subunit: leuC.
* Links 2-Oxo-5-methylthiopentanoic acid and Homomethionine. 2-Oxo-5-methylthiopentanoic acid + L-Amino acid <=> Homomethionine + 2-Oxo acid (R08622, EC 2.6.1.-). Catalysed by branched-chain amino acid aminotransferase: ilvE.
* 2-(3'-Methylthio)propylmalic acid <=> 3-(3'-Methylthio)propylmalic acid (R08624, EC 4.2.1.170). Catalysed by 3-isopropylmalate/(R)-2-methylmalate dehydratase large subunit: leuC.
* Links 2-Oxo-6-methylthiohexanoic acid and Dihomomethionine. 2-Oxo-6-methylthiohexanoic acid + L-Amino acid <=> Dihomomethionine + 2-Oxo acid (R08626, EC 2.6.1.-). Catalysed by branched-chain amino acid aminotransferase: ilvE.
* 2-(4'-Methylthio)butylmalic acid <=> 3-(4'-Methylthio)butylmalic acid (R08628, EC 4.2.1.170). Catalysed by 3-isopropylmalate/(R)-2-methylmalate dehydratase large subunit: leuC.
* 2-(5'-Methylthio)pentylmalic acid <=> 3-(5'-Methylthio)pentylmalic acid (R08634, EC 4.2.1.170). Catalysed by 3-isopropylmalate/(R)-2-methylmalate dehydratase large subunit: leuC.
* 2-(6'-Methylthio)hexylmalic acid <=> 3-(6'-Methylthio)hexylmalic acid (R08641, EC 4.2.1.170). Catalysed by 3-isopropylmalate/(R)-2-methylmalate dehydratase large subunit: leuC.
* 2-(7'-Methylthio)heptylmalic acid <=> 3-(7'-Methylthio)heptylmalic acid (R08645, EC 4.2.1.170). Catalysed by 3-isopropylmalate/(R)-2-methylmalate dehydratase large subunit: leuC.

Modules complete in this genome
* Valine/isoleucine biosynthesis, pyruvate => valine / 2-oxobutanoate => isoleucine (M00019)
* Leucine biosynthesis, 2-oxoisovalerate => 2-oxoisocaproate (M00432)
* Pyruvate oxidation, pyruvate => acetyl-CoA (M00307)
